KBase model GCF_000025265.1: Tyrosine metabolism
Organism: Conexibacter woesei DSM 14684
5 reactions and 3 genes.
The model file names no subsystems; reactions are grouped by the subsystem or pathway that their identifiers have in BiGG, VMH, KEGG or MetaCyc, so a group may be only a fragment of its pathway.

1. 3-Hydroxyphenylacetate,NADH:oxygen oxidoreductase (3-hydroxylating) (rxn02363_c0), EC 1.14.13.3, 1.14.14.9
   NADH + O2 + H+ + 3-Hydroxyphenylacetate => H2O + NAD + Homoprotocatechuate  (cytosol)
   Genes: CWOE_RS21900

2. Tyramine:oxygen oxidoreductase(deaminating)(flavin-containing) (rxn01715_c0), EC 1.4.3.21, 1.4.3.4, 1.4.3.6
   H2O + O2 + Tyramine => NH3 + H2O2 + 4-Hydroxyphenylacetaldehyde  (cytosol)
   Genes: CWOE_RS19415

3. 4-hydroxyphenylacetate,NADH:oxygen oxidoreductase (3-hydroxylating) (rxn01945_c0), EC 1.14.13.3, 1.14.14.9
   NADH + O2 + H+ + 4-Hydroxyphenylacetate => H2O + NAD + Homoprotocatechuate  (cytosol)
   Genes: CWOE_RS21900

4. 5-Oxopent-3-ene-1,2,5-tricarboxylate carboxy-lyase (rxn03041_c0), EC 4.1.1.68
   H+ + 5-Carboxy-2-oxohept-3-enedioate => CO2 + 2-Hydroxyhepta-2,4-dienedioate  (cytosol)
   Genes: CWOE_RS26990

5. rxn02885 (rxn02885_c0), EC 5.3.2.M1, 5.3.3.-
   2-Hydroxyhepta-2,4-dienedioate => 2-Oxohept-3-enedioate  (cytosol)
   Genes: CWOE_RS26990

Genes: CWOE_RS26990, CWOE_RS21900, CWOE_RS19415